AGORA2 Staphylococcus aureus subsp aureus 132: Thiamine metabolism
Organism: Staphylococcus aureus subsp aureus 132
9 reactions and 9 genes.

1. tRNA uracil 4-sulfurtransferase
   Adenylyl-[ThiS protein] + S-sulfanylcysteine-[IscS protein] + NADPH ⇌ AMP + HS-[IscS protein] + NADP+ + Thiocarboxy-[ThiS protein]  (cytosol)
   Genes: 644279.4.1860_21.peg

2. thiazole phosphate synthesis
   ATP + L-cysteine + 1-deoxy-D-xylulose 5-phosphate + L-tyrosine → 4-Hydroxy-benzyl alcohol + 4-Methyl-5-(2-phosphoethyl)-thiazole + L-alanine + AMP + CO2 + H2O + H+ + Diphosphate  (cytosol)
   Genes: unknown genes and SA132E_RS0109440 and unknown genes

3. thiamine-phosphate diphosphorylase, EC 2.5.1.3
   2-Methyl-4-amino-5-hydroxymethylpyrimidine diphosphate + 4-Methyl-5-(2-phosphoethyl)-thiazole + H+ → Diphosphate + Thiamin monophosphate  (cytosol)
   Genes: SA132E_RS0111930

4. Thiamine-phosphate diphosphorylase
   2-Methyl-4-amino-5-hydroxymethylpyrimidine diphosphate + 4-Methyl-5-[2-(phosphonooxy)ethyl]-1,3-thiazole-2-carboxylate + 2 H+ ⇌ CO2 + Diphosphate + Thiamin monophosphate  (cytosol)
   Genes: 644279.4.2234_5.peg

5. Thiamin Pyrophosphokinase (Ec 2.7.6.2)
   ATP + Thiamin → AMP + H+ + Thiamine diphosphate  (cytosol)
   Genes: SA132E_RS0106590

6. thiaminase, EC 3.5.99.2
   H2O + Thiamin → 4-Amino-5-hydroxymethyl-2-methylpyrimidine + 4-Methyl-5-(2-hydroxyethyl)-thiazole + H+  (cytosol)
   Genes: SA132E_RS0111945

7. hydroxymethylpyrimidine kinase (ATP), EC 2.7.1.49
   4-Amino-5-hydroxymethyl-2-methylpyrimidine + ATP → 4-Amino-2-methyl-5-phosphomethylpyrimidine + ADP + H+  (cytosol)
   Genes: SA132E_RS0111940

8. phosphomethylpyrimidine kinase, EC 2.7.4.7
   4-Amino-2-methyl-5-phosphomethylpyrimidine + ATP → 2-Methyl-4-amino-5-hydroxymethylpyrimidine diphosphate + ADP  (cytosol)
   Genes: 644279.4.2236_18.peg

9. hydroxyethylthiazole kinase, EC 2.7.1.50
   4-Methyl-5-(2-hydroxyethyl)-thiazole + ATP → 4-Methyl-5-(2-phosphoethyl)-thiazole + ADP + H+  (cytosol)
   Genes: SA132E_RS0111935